762211.0 (lanl/friendlyNets): Nicotinate and nicotinamide metabolism
Organism: Bifidobacterium stellenboschense
14 reactions and 16 genes.
The model file names no subsystems; reactions are grouped by the subsystem or pathway that their identifiers have in BiGG, VMH, KEGG or MetaCyc, so a group may be only a fragment of its pathway.

reaction | equation | compartment | EC | gene rule | PMID
rxn00938_c0: Nicotinamide amidohydrolase | Nicotinamide + H2O -> Niacin + NH3 | cytosol | 3.5.1.19, 3.5.1.4 | KFI97405.1 | -
rxn08981_c0: nicotinic acid mononucleotide pyrophosphorylase | H2O + ATP + PRPP + Niacin -> ADP + Phosphate + PPi + H+ + Nicotinate ribonucleotide | cytosol | 2.4.2.11, 6.3.4.21 | KFI93294.1 | -
rxn02400_c0: Nicotinate D-ribonucleotide phosphohydrolase | Nicotinate ribonucleotide + H2O -> Nicotinate D-ribonucleoside + Phosphate | cytosol | 3.1.3.5 | KFI91291.1 or KFI97983.1 or KFI94901.1 or KFJ00971.1 or KFI93768.1 | -
rxn02155_c0: ATP:nicotinamide-nucleotide adenylyltransferase | ATP + Nicotinate ribonucleotide <-> Deamido-NAD + PPi | cytosol | 2.7.7.1, 2.7.7.18 | KFJ00959.1 | -
rxn00138_c0: deamido-NAD+:ammonia ligase (AMP-forming) | ATP + NH3 + Deamido-NAD -> NAD + PPi + AMP + 2 H+ | cytosol | 6.3.1.5, 6.3.5.1 | KFI94609.1 | -
rxn01265_c0: Nicotinate D-ribonucleotide:diphosphate phosphoribosyltransferase | PPi + Nicotinate ribonucleotide <-> PRPP + Niacin | cytosol | 2.4.2.11 | KFI93294.1 | -
rxn02402_c0: Nicotinate-nucleotide:pyrophosphate phosphoribosyltransferase (carboxylating) | H+ + PRPP + Quinolinate -> CO2 + PPi + Nicotinate ribonucleotide | cytosol | 2.4.2.19 | KFJ01161.1 | -
rxn00076_c0: NAD+ phosphohydrolase | H2O + NAD -> AMP + 2 H+ + Nicotinamide ribonucleotide | cytosol | 3.6.1.22, 3.6.1.9 | KFI96166.1 | -
rxn01670_c0: Nicotinamide ribonucleotide phosphohydrolase | Nicotinamide ribonucleotide + H2O -> N-Ribosylnicotinamide + Phosphate | cytosol | 3.1.3.5 | KFI91291.1 or KFI97983.1 or KFI94901.1 | -
rxn00105_c0: ATP:nicotinamide-nucleotide adenylyltransferase | ATP + Nicotinamide ribonucleotide -> NAD + PPi | cytosol | 2.7.7.1, 2.7.7.18 | KFJ00959.1 | -
rxn00083_c0: NADPH:NAD+ oxidoreductase (B-specific) | NAD + NADPH <-> NADH + NADP | cytosol | 1.6.1.1, 1.6.1.2, 1.6.1.3 | KFJ01217.1 or KFJ01216.1 | -
rxn00077_c0: ATP:NAD+ 2'-phosphotransferase | ATP + NAD -> NADP + ADP + H+ | cytosol | 2.7.1.23 | KFJ00946.1 | -
rxn00338_c0: L-aspartate:oxygen oxidoreductase | O2 + L-Aspartate -> H2O2 + H+ + Iminoaspartate | cytosol | 1.4.3.16 | KFJ01160.1 | -
rxn02988_c0: glycerone phosphate:iminosuccinate alkyltransferase (cyclizing) | Glycerone-phosphate + Iminoaspartate -> Quinolinate + 2 H2O + Phosphate | cytosol | 2.5.1.72 | KFJ01159.1 | -